A KEGG organism pathway
Organism: Planococcus sp. Y42 (Prokaryotes > Bacteria > Bacilli > Planococcus)
Projected from a reference pathway through KEGG orthologs, so not all of it need apply to this organism.

Reaction sequence 1:
(1) Pyruvate => (S)-2-Acetolactate. (S)-2-Acetolactate + CO2 <=> 2 Pyruvate (R00226, EC 2.2.1.6). Catalysed by acetolactate synthase I/II/III large subunit: B0X71_00575, B0X71_17930; acetolactate synthase I/III small subunit: B0X71_00580.
(2) (S)-2-Acetolactate <=> 3-Hydroxy-3-methyl-2-oxobutanoic acid (R05071, EC 1.1.1.86). Catalysed by ketol-acid reductoisomerase: B0X71_00585.
(3) 3-Hydroxy-3-methyl-2-oxobutanoic acid => (R)-2,3-Dihydroxy-3-methylbutanoate. (R)-2,3-Dihydroxy-3-methylbutanoate + NADP+ <=> 3-Hydroxy-3-methyl-2-oxobutanoic acid + NADPH + H+ (R04440, EC 1.1.1.86). Catalysed by ketol-acid reductoisomerase: B0X71_00585.
Alternative to steps 2-3: (S)-2-Acetolactate => (R)-2,3-Dihydroxy-3-methylbutanoate. (R)-2,3-Dihydroxy-3-methylbutanoate + NADP+ <=> (S)-2-Acetolactate + NADPH + H+ (R04439, EC 1.1.1.86). Catalysed by ketol-acid reductoisomerase: B0X71_00585.
(4) (R)-2,3-Dihydroxy-3-methylbutanoate => 3-Methyl-2-oxobutanoic acid. (R)-2,3-Dihydroxy-3-methylbutanoate <=> 3-Methyl-2-oxobutanoic acid + H2O (R04441, EC 4.2.1.9). Catalysed by dihydroxy-acid dehydratase: B0X71_04295.
(5) 3-Methyl-2-oxobutanoic acid <=> L-Valine. L-Valine + 2-Oxoglutarate <=> 3-Methyl-2-oxobutanoic acid + L-Glutamate (R01214, EC 2.6.1.42). Catalysed by branched-chain amino acid aminotransferase: B0X71_00570, B0X71_18245, B0X71_18420.
(6) New starting compound: 2-Oxobutanoate => (S)-2-Aceto-2-hydroxybutanoate. Pyruvate + 2-Oxobutanoate <=> (S)-2-Aceto-2-hydroxybutanoate + CO2 (R08648, EC 2.2.1.6). Catalysed by acetolactate synthase I/II/III large subunit: B0X71_00575, B0X71_17930; acetolactate synthase I/III small subunit: B0X71_00580.
(7) (S)-2-Aceto-2-hydroxybutanoate <=> (R)-3-Hydroxy-3-methyl-2-oxopentanoate (R05069, EC 1.1.1.86). Catalysed by ketol-acid reductoisomerase: B0X71_00585.
(8) (R)-3-Hydroxy-3-methyl-2-oxopentanoate => (R)-2,3-Dihydroxy-3-methylpentanoate. (R)-2,3-Dihydroxy-3-methylpentanoate + NADP+ <=> (R)-3-Hydroxy-3-methyl-2-oxopentanoate + NADPH + H+ (R05068, EC 1.1.1.86). Catalysed by ketol-acid reductoisomerase: B0X71_00585.
(9) (R)-2,3-Dihydroxy-3-methylpentanoate => (S)-3-Methyl-2-oxopentanoic acid. (R)-2,3-Dihydroxy-3-methylpentanoate <=> (S)-3-Methyl-2-oxopentanoic acid + H2O (R05070, EC 4.2.1.9). Catalysed by dihydroxy-acid dehydratase: B0X71_04295.
(10) (S)-3-Methyl-2-oxopentanoic acid <=> L-Isoleucine. L-Isoleucine + 2-Oxoglutarate <=> (S)-3-Methyl-2-oxopentanoic acid + L-Glutamate (R02199, EC 2.6.1.42). Catalysed by branched-chain amino acid aminotransferase: B0X71_00570, B0X71_18245, B0X71_18420.

Reaction sequence 2:
(1) Oxaloacetate + Acetyl-CoA => Citrate. Citrate + CoA <=> Acetyl-CoA + H2O + Oxaloacetate (R00351, EC 2.3.3.1). Catalysed by citrate synthase: B0X71_00925, B0X71_06760.
(2) Citrate => Isocitrate. Citrate <=> cis-Aconitate + H2O (R01325, EC 4.2.1.3). Catalysed by aconitate hydratase: B0X71_08185. Then: Isocitrate <=> cis-Aconitate + H2O (R01900, EC 4.2.1.3). Catalysed by aconitate hydratase: B0X71_08185. Alternatively: Citrate <=> Isocitrate (R01324, EC 4.2.1.3). Catalysed by aconitate hydratase: B0X71_08185.
(3) Isocitrate => 2-Oxoglutarate. Isocitrate + NADP+ <=> Oxalosuccinate + NADPH + H+ (R01899, EC 1.1.1.42). Catalysed by isocitrate dehydrogenase: B0X71_06765. Then: Oxalosuccinate <=> 2-Oxoglutarate + CO2 (R00268, EC 1.1.1.42). Catalysed by isocitrate dehydrogenase: B0X71_06765. Alternatively: Isocitrate + NADP+ <=> 2-Oxoglutarate + CO2 + NADPH + H+ (R00267, EC 1.1.1.42). Catalysed by isocitrate dehydrogenase: B0X71_06765.

Reaction sequence 3:
(1) 3-Methyl-2-oxobutanoic acid + Acetyl-CoA => alpha-Isopropylmalate. alpha-Isopropylmalate + CoA <=> Acetyl-CoA + 3-Methyl-2-oxobutanoic acid + H2O (R01213, EC 2.3.3.13). Catalysed by 2-isopropylmalate synthase: B0X71_00590.
(2) alpha-Isopropylmalate => (2R,3S)-3-Isopropylmalate. alpha-Isopropylmalate <=> 2-Isopropylmaleate + H2O (R03968, EC 4.2.1.33). Catalysed by 3-isopropylmalate/(R)-2-methylmalate dehydratase large subunit: B0X71_00600, B0X71_17585; 3-isopropylmalate/(R)-2-methylmalate dehydratase small subunit: B0X71_00605, B0X71_17580. Then: (2R,3S)-3-Isopropylmalate <=> 2-Isopropylmaleate + H2O (R04001, EC 4.2.1.33). Catalysed by 3-isopropylmalate/(R)-2-methylmalate dehydratase large subunit: B0X71_00600, B0X71_17585; 3-isopropylmalate/(R)-2-methylmalate dehydratase small subunit: B0X71_00605, B0X71_17580.
(3) (2R,3S)-3-Isopropylmalate => 4-Methyl-2-oxopentanoate. (2R,3S)-3-Isopropylmalate + NAD+ <=> (2S)-2-Isopropyl-3-oxosuccinate + NADH + H+ (R04426, EC 1.1.1.85). Catalysed by 3-isopropylmalate dehydrogenase: B0X71_00595. Then: 4-Methyl-2-oxopentanoate + CO2 <=> (2S)-2-Isopropyl-3-oxosuccinate (R01652). Non-enzymatic.

Reaction sequence 4 (genes listed for only part of it):
(1) Pyruvate => (R)-2-Methylmalate. Reaction R07399. No gene is listed for this step.
(2) (R)-2-Methylmalate => 2-Methylmaleate. (R)-2-Methylmalate <=> 2-Methylmaleate + H2O (R03896, EC 4.2.1.35). Catalysed by 3-isopropylmalate/(R)-2-methylmalate dehydratase large subunit: B0X71_00600, B0X71_17585; 3-isopropylmalate/(R)-2-methylmalate dehydratase small subunit: B0X71_00605, B0X71_17580.
(3) 2-Methylmaleate => D-erythro-3-Methylmalate. 2-Methylmaleate + H2O <=> D-erythro-3-Methylmalate (R03898, EC 4.2.1.35). Catalysed by 3-isopropylmalate/(R)-2-methylmalate dehydratase large subunit: B0X71_00600, B0X71_17585; 3-isopropylmalate/(R)-2-methylmalate dehydratase small subunit: B0X71_00605, B0X71_17580.
(4) D-erythro-3-Methylmalate => 2-Oxobutanoate. 2-Oxobutanoate + CO2 + NADH + H+ <=> D-erythro-3-Methylmalate + NAD+ (R00994, EC 1.1.1.85). Catalysed by 3-isopropylmalate dehydrogenase: B0X71_00595.

Further reactions:
N-Acetylornithine => L-Ornithine. N-Acetylornithine + H2O <=> Acetate + L-Ornithine (R00669, EC 3.5.1.16). Catalysed by acetylornithine deacetylase: B0X71_04025.
L-Aspartate => 4-Phospho-L-aspartate. ATP + L-Aspartate <=> ADP + 4-Phospho-L-aspartate (R00480, EC 2.7.2.4). Catalysed by aspartate kinase: B0X71_08310, B0X71_16540.
4-Phospho-L-aspartate => L-Aspartate 4-semialdehyde. L-Aspartate 4-semialdehyde + Orthophosphate + NADP+ <=> 4-Phospho-L-aspartate + NADPH + H+ (R02291, EC 1.2.1.11). Catalysed by aspartate-semialdehyde dehydrogenase: B0X71_08305.
Links 2-Oxoglutarate + L-Phenylalanine and L-Glutamate + Phenylpyruvate. L-Phenylalanine + 2-Oxoglutarate <=> Phenylpyruvate + L-Glutamate (R00694, EC 2.6.1.1). Catalysed by aspartate aminotransferase: B0X71_11310.
Links 2-Oxoglutarate + L-Tyrosine and L-Glutamate + 3-(4-Hydroxyphenyl)pyruvate. L-Tyrosine + 2-Oxoglutarate <=> 3-(4-Hydroxyphenyl)pyruvate + L-Glutamate (R00734, EC 2.6.1.1). Catalysed by aspartate aminotransferase: B0X71_11310.
2-Oxoglutarate => Succinyl-CoA. 2-Oxoglutarate + CoA + NAD+ <=> Succinyl-CoA + CO2 + NADH + H+ (R08549, EC 1.2.1.105). Catalysed by 2-oxoglutarate dehydrogenase E1 component: B0X71_10780; dihydrolipoyl dehydrogenase: B0X71_07985, B0X71_12610; 2-oxoglutarate dehydrogenase E2 component (dihydrolipoamide succinyltransferase): B0X71_10775.
2-Oxoadipate => Glutaryl-CoA. 2-Oxoadipate + CoA + NAD+ <=> Glutaryl-CoA + CO2 + NADH + H+ (R01933, EC 1.2.1.-). Catalysed by dihydrolipoyl dehydrogenase: B0X71_07985, B0X71_12610; 2-oxoglutarate dehydrogenase E2 component (dihydrolipoamide succinyltransferase): B0X71_10775.
2-Oxoadipate <=> L-2-Aminoadipate. L-2-Aminoadipate + 2-Oxoglutarate <=> 2-Oxoadipate + L-Glutamate (R01939, EC 2.6.1.39). Catalysed by 2-aminoadipate transaminase: B0X71_03800.
Pyruvate => Acetyl-CoA. Pyruvate + CoA + NAD+ <=> Acetyl-CoA + CO2 + NADH + H+ (R00209, EC 1.2.1.104). Catalysed by pyruvate dehydrogenase E1 component subunit alpha: B0X71_12625; pyruvate dehydrogenase E1 component subunit beta: B0X71_12620; dihydrolipoyl dehydrogenase: B0X71_07985, B0X71_12610; pyruvate dehydrogenase E2 component (dihydrolipoyllysine-residue acetyltransferase): B0X71_12615, B0X71_17440.
3-Methyl-2-oxobutanoic acid => 2-Methylpropanoyl-CoA. 3-Methyl-2-oxobutanoic acid + CoA + NAD+ <=> 2-Methylpropanoyl-CoA + CO2 + NADH + H+ (R01210, EC 1.2.1.25). Catalysed by 2-oxoisovalerate dehydrogenase E1 component subunit alpha: B0X71_07990; 2-oxoisovalerate dehydrogenase E1 component subunit beta: B0X71_07995; dihydrolipoyl dehydrogenase: B0X71_07985, B0X71_12610; 2-oxoisovalerate dehydrogenase E2 component (dihydrolipoyl transacylase): B0X71_08000.
2-Oxobutanoate <=> (S)-2-Aminobutanoate. (S)-2-Aminobutanoate + 2-Oxoglutarate <=> 2-Oxobutanoate + L-Glutamate (R10991, EC 2.6.1.42). Catalysed by branched-chain amino acid aminotransferase: B0X71_00570, B0X71_18245, B0X71_18420.
(S)-3-Methyl-2-oxopentanoic acid => (S)-2-Methylbutanoyl-CoA. (S)-3-Methyl-2-oxopentanoic acid + CoA + NAD+ <=> (S)-2-Methylbutanoyl-CoA + CO2 + NADH + H+ (R03171, EC 1.2.1.25). Catalysed by 2-oxoisovalerate dehydrogenase E1 component subunit alpha: B0X71_07990; 2-oxoisovalerate dehydrogenase E1 component subunit beta: B0X71_07995; dihydrolipoyl dehydrogenase: B0X71_07985, B0X71_12610; 2-oxoisovalerate dehydrogenase E2 component (dihydrolipoyl transacylase): B0X71_08000.
Oxaloacetate <=> L-Aspartate. L-Aspartate + 2-Oxoglutarate <=> Oxaloacetate + L-Glutamate (R00355, EC 2.6.1.1). Catalysed by aspartate aminotransferase: B0X71_11310.
alpha-Isopropylmalate => (2R,3S)-3-Isopropylmalate. (2R,3S)-3-Isopropylmalate <=> alpha-Isopropylmalate (R10170, EC 4.2.1.33). Catalysed by 3-isopropylmalate/(R)-2-methylmalate dehydratase large subunit: B0X71_00600, B0X71_17585; 3-isopropylmalate/(R)-2-methylmalate dehydratase small subunit: B0X71_00605, B0X71_17580.
(2R,3S)-3-Isopropylmalate => 4-Methyl-2-oxopentanoate. (2R,3S)-3-Isopropylmalate + NAD+ <=> 4-Methyl-2-oxopentanoate + CO2 + NADH + H+ (R10052, EC 1.1.1.85). Catalysed by 3-isopropylmalate dehydrogenase: B0X71_00595.
4-Methyl-2-oxopentanoate <=> L-Leucine. L-Leucine + 2-Oxoglutarate <=> 4-Methyl-2-oxopentanoate + L-Glutamate (R01090, EC 2.6.1.42). Catalysed by branched-chain amino acid aminotransferase: B0X71_00570, B0X71_18245, B0X71_18420.
4-Methyl-2-oxopentanoate => 3-Methylbutanoyl-CoA. 4-Methyl-2-oxopentanoate + CoA + NAD+ <=> 3-Methylbutanoyl-CoA + CO2 + NADH + H+ (R01651, EC 1.2.1.25). Catalysed by 2-oxoisovalerate dehydrogenase E1 component subunit alpha: B0X71_07990; 2-oxoisovalerate dehydrogenase E1 component subunit beta: B0X71_07995; dihydrolipoyl dehydrogenase: B0X71_07985, B0X71_12610; 2-oxoisovalerate dehydrogenase E2 component (dihydrolipoyl transacylase): B0X71_08000.
L-Alanine <=> Pyruvate. L-Alanine + Glyoxylate <=> Pyruvate + Glycine (R00369, EC 2.6.1.-). Catalysed by 2-aminoadipate transaminase: B0X71_03800.
2-(2'-Methylthio)ethylmalic acid <=> 3-(2'-Methylthio)ethylmalic acid (R08620, EC 4.2.1.170). Catalysed by 3-isopropylmalate/(R)-2-methylmalate dehydratase large subunit: B0X71_00600, B0X71_17585.
Links 2-Oxo-5-methylthiopentanoic acid and Homomethionine. 2-Oxo-5-methylthiopentanoic acid + L-Amino acid <=> Homomethionine + 2-Oxo acid (R08622, EC 2.6.1.-). Catalysed by branched-chain amino acid aminotransferase: B0X71_00570, B0X71_18245, B0X71_18420.
2-(3'-Methylthio)propylmalic acid <=> 3-(3'-Methylthio)propylmalic acid (R08624, EC 4.2.1.170). Catalysed by 3-isopropylmalate/(R)-2-methylmalate dehydratase large subunit: B0X71_00600, B0X71_17585.
Links 2-Oxo-6-methylthiohexanoic acid and Dihomomethionine. 2-Oxo-6-methylthiohexanoic acid + L-Amino acid <=> Dihomomethionine + 2-Oxo acid (R08626, EC 2.6.1.-). Catalysed by branched-chain amino acid aminotransferase: B0X71_00570, B0X71_18245, B0X71_18420.
2-(4'-Methylthio)butylmalic acid <=> 3-(4'-Methylthio)butylmalic acid (R08628, EC 4.2.1.170). Catalysed by 3-isopropylmalate/(R)-2-methylmalate dehydratase large subunit: B0X71_00600, B0X71_17585.
2-(5'-Methylthio)pentylmalic acid <=> 3-(5'-Methylthio)pentylmalic acid (R08634, EC 4.2.1.170). Catalysed by 3-isopropylmalate/(R)-2-methylmalate dehydratase large subunit: B0X71_00600, B0X71_17585.
2-(6'-Methylthio)hexylmalic acid <=> 3-(6'-Methylthio)hexylmalic acid (R08641, EC 4.2.1.170). Catalysed by 3-isopropylmalate/(R)-2-methylmalate dehydratase large subunit: B0X71_00600, B0X71_17585.
2-(7'-Methylthio)heptylmalic acid <=> 3-(7'-Methylthio)heptylmalic acid (R08645, EC 4.2.1.170). Catalysed by 3-isopropylmalate/(R)-2-methylmalate dehydratase large subunit: B0X71_00600, B0X71_17585.

The pathway described above: 2-Oxocarboxylic acid metabolism - Planococcus sp. Y42
KEGG pathway pmar01210
Class: Pathway map

Modules complete in this genome:
Valine/isoleucine biosynthesis, pyruvate => valine / 2-oxobutanoate => isoleucine (M00019)
Citrate cycle, first carbon oxidation, oxaloacetate => 2-oxoglutarate (M00010)
Citrate cycle, second carbon oxidation, 2-oxoglutarate => oxaloacetate (M00011)
Leucine biosynthesis, 2-oxoisovalerate => 2-oxoisocaproate (M00432)
Pyruvate oxidation, pyruvate => acetyl-CoA (M00307)
